KBase model GCF_000013025.1: D-Alanine metabolism
Organism: Hyphomonas neptunium ATCC 15444
3 reactions and 3 genes.
The model file names no subsystems; reactions are grouped by the subsystem or pathway that their identifiers have in BiGG, VMH, KEGG or MetaCyc, so a group may be only a fragment of its pathway.

reaction | equation | compartment | EC | gene rule | PMID
rxn00283_c0: alanine racemase | L-Alanine <-> D-Alanine | cytosol | 5.1.1.1 | HNE_RS11945 and HNE_RS03620 | -
rxn00849_c0: D-Alanine:2-oxoglutarate aminotransferase | 2-Oxoglutarate + D-Alanine <-> Pyruvate + D-Glutamate | cytosol | 2.6.1.21 | HNE_RS15425 | -
rxn00851_c0: D-AlanineD-Alanine ligase (ADP-forming) | ATP + 2 D-Alanine -> ADP + Phosphate + H+ + Ala-Ala | cytosol | 6.3.2.4 | - | -